Carbapenem biosynthesis - Pseudomonas sp. MRSN12121
KEGG pathway psem00332
Organism: Pseudomonas sp. MRSN12121 (Prokaryotes > Bacteria > other Gammaproteobacteria > Pseudomonas)
Projected from a reference pathway through KEGG orthologs, so not all of it need apply to this organism.
Class: Metabolism > Biosynthesis of other secondary metabolites

Reactions
L-Glutamate => L-Glutamyl 5-phosphate. ATP + L-Glutamate <=> ADP + L-Glutamyl 5-phosphate (R00239, EC 2.7.2.11). Catalysed by glutamate 5-kinase: TO66_27075.
L-Glutamyl 5-phosphate => L-Glutamate 5-semialdehyde. L-Glutamate 5-semialdehyde + Orthophosphate + NADP+ <=> L-Glutamyl 5-phosphate + NADPH + H+ (R03313, EC 1.2.1.41). Catalysed by glutamate-5-semialdehyde dehydrogenase: TO66_27645.
